Glycine, serine and threonine metabolism in Lactiplantibacillus plantarum
Subsystem of Lactobacillus plantarum strain Nizo2256 (Tjmoutinho/Lactobacillus), a genome-scale metabolic model of Lactiplantibacillus plantarum. It holds 21 reactions and 28 genes.
The model file names no subsystems; reactions are grouped by the subsystem or pathway that their identifiers have in BiGG, VMH, KEGG or MetaCyc, so a group may be only a fragment of its pathway.

- ATP + L-Aspartate ⇌ ADP + 4-Phospho-L-aspartate in the cytosol. ATP:L-aspartate 4-phosphotransferase (EC 2.7.2.4), encoded by (1590_._227_._peg_._1270 or 1590_._227_._peg_._1523) or 1590_._227_._peg_._329.
- NADPH + H+ + 4-Phospho-L-aspartate → NADP + Phosphate + L-Aspartate4-semialdehyde in the cytosol. L-Aspartate-4-semialdehyde:NADP+ oxidoreductase (phosphorylating) (EC 1.2.1.11), encoded by 1590_._227_._peg_._662 or 1590_._227_._peg_._662.
- NAD + L-Homoserine ⇌ NADH + H+ + L-Aspartate4-semialdehyde in the cytosol. L-Homoserine:NAD+ oxidoreductase (EC 1.1.1.3), encoded by (1590_._227_._peg_._19 or 1590_._227_._peg_._688) or (1590_._227_._peg_._19 or 1590_._227_._peg_._688).
- NADP + L-Homoserine ⇌ NADPH + H+ + L-Aspartate4-semialdehyde in the cytosol. L-Homoserine:NADP+ oxidoreductase (EC 1.1.1.3), encoded by (1590_._227_._peg_._19 or 1590_._227_._peg_._688) or (1590_._227_._peg_._19 or 1590_._227_._peg_._688).
- ATP + Glycerate ⇌ ADP + H+ + 3-Phosphoglycerate in the cytosol. ATP:(R)-glycerate 3-phosphotransferase (EC 2.7.1.31), encoded by 1590_._227_._peg_._951.
- NAD + 3-Phosphoglycerate ⇌ NADH + H+ + 3-Phosphonooxypyruvate in the cytosol. 3-Phospho-D-glycerate:NAD+ 2-oxidoreductase (EC 1.1.1.95), encoded by 1590_._227_._peg_._1108 or 1590_._227_._peg_._1844.
- 2-Oxoglutarate + phosphoserine ⇌ L-Glutamate + 3-Phosphonooxypyruvate in the cytosol. 3-Phosphoserine:2-oxoglutarate aminotransferase (EC 2.6.1.52), encoded by 1590_._227_._peg_._1845.
- NADP + Glycerate ⇌ NADPH + H+ + Hydroxypyruvate in the cytosol. D-Glycerate:NADP+ 2-oxidoreductase (EC 1.1.1.79, 1.1.1.81), encoded by 1590_._227_._peg_._151 or 1590_._227_._peg_._151.
- NAD + Glycerate ⇌ NADH + H+ + Hydroxypyruvate in the cytosol. D-Glycerate:NAD+ 2-oxidoreductase (EC 1.1.1.26, 1.1.1.29, 1.1.1.81), encoded by 1590_._227_._peg_._151 or 1590_._227_._peg_._151 or 1590_._227_._peg_._151.
- ATP + L-Homoserine ⇌ ADP + H+ + O-Phospho-L-homoserine in the cytosol. ATP:L-homoserine O-phosphotransferase (EC 2.7.1.39), encoded by 1590_._227_._peg_._20.
- H2O + O-Phospho-L-homoserine → Phosphate + L-Threonine in the cytosol. O-phospho-L-homoserine phosphate-lyase (adding water;L-threonine-forming) (EC 4.2.3.1, 4.2.99.2), encoded by 1590_._227_._peg_._1080.
- Glycine + L-Arginine ⇌ Ornithine + Glycocyamine in the cytosol. L-Arginine:glycine amidinotransferase (EC 2.1.4.1), encoded by 1590_._227_._peg_._2476.
- NADP + Choline ⇌ NADPH + H+ + Betaine aldehyde in the cytosol. rxn12191 (EC 1.1.1.-, 1.1.1.1), encoded by 1590_._227_._peg_._1300 or 1590_._227_._peg_._1387 or 1590_._227_._peg_._1444 or 1590_._227_._peg_._2724 or 1590_._227_._peg_._719.
- NAD + Choline ⇌ NADH + H+ + Betaine aldehyde in the cytosol. choline dehydrogenase (EC 1.1.1.1), encoded by 1590_._227_._peg_._1300 or 1590_._227_._peg_._1387 or 1590_._227_._peg_._1444 or 1590_._227_._peg_._2724 or 1590_._227_._peg_._719.
- H2O + Cystathionine → NH3 + L-Cysteine + 2-Oxobutyrate in the cytosol. L-cystathionine cysteine-lyase (deaminating; 2-oxobutanoate-forming) (EC 4.4.1.1), encoded by 1590_._227_._peg_._805.
- L-Serine + H+ + H2S ⇌ H2O + L-Cysteine in the cytosol. L-serine hydro-lyase (adding hydrogen sulfide, L-cysteine-forming) (EC 4.2.1.22), encoded by 1590_._227_._peg_._806.
- D-Serine → NH3 + Pyruvate in the cytosol. D-serine ammonia-lyase (EC 4.3.1.18), encoded by 1590_._227_._peg_._1096.
- L-Serine → NH3 + Pyruvate in the cytosol. L-serine ammonia-lyase (EC 4.2.1.13, 4.3.1.17, 4.3.1.19), encoded by 1590_._227_._peg_._302 and 1590_._227_._peg_._303.
- H2O + Glycine + 5-10-Methylenetetrahydrofolate ⇌ L-Serine + Tetrahydrofolate in the cytosol. 5,10-Methylenetetrahydrofolate:glycine hydroxymethyltransferase (EC 2.1.2.1), encoded by 1590_._227_._peg_._2431.
- L-Serine + Indoleglycerol phosphate → H2O + L-Tryptophan + Glyceraldehyde3-phosphate in the cytosol. L-serine hydro-lyase [adding 1-C-(indol-3-yl)glycerol 3-phosphate; L-tryptophan and glyceraldehyde-3-phosphate-forming] (EC 4.2.1.20), encoded by 1590_._227_._peg_._1293 and 1590_._227_._peg_._1294.
- Tetrahydrofolate + S-Aminomethyldihydrolipoylprotein → NH3 + 5-10-Methylenetetrahydrofolate + Dihydrolipolprotein in the cytosol. S-aminomethyldihydrolipoylprotein:(6S)-tetrahydrofolate aminomethyltransferase (ammonia-forming) (EC 2.1.2.10), encoded by 1590_._227_._peg_._1045.

Genes: 1590_._227_._peg_._302, 1590_._227_._peg_._303, 1590_._227_._peg_._1270, 1590_._227_._peg_._1523, 1590_._227_._peg_._329, 1590_._227_._peg_._951, 1590_._227_._peg_._2431, 1590_._227_._peg_._19, 1590_._227_._peg_._688, 1590_._227_._peg_._662, 1590_._227_._peg_._151, 1590_._227_._peg_._20, 1590_._227_._peg_._2476, 1590_._227_._peg_._1300, 1590_._227_._peg_._1387, 1590_._227_._peg_._1444, 1590_._227_._peg_._2724, 1590_._227_._peg_._719, 1590_._227_._peg_._1080, 1590_._227_._peg_._806, 1590_._227_._peg_._1108, 1590_._227_._peg_._1844, 1590_._227_._peg_._1045, 1590_._227_._peg_._805, 1590_._227_._peg_._1096, 1590_._227_._peg_._1293, 1590_._227_._peg_._1294, 1590_._227_._peg_._1845